Path2Models BMID000000140901: Arginine and proline metabolism
Organism: Nitrosococcus oceani (strain ATCC 19707 / NCIMB 11848)
54 reactions and 74 genes.
The model assigns no subsystems; reactions are grouped by the KEGG pathway of their KEGG reaction, so a group may be only a fragment of its pathway. Arrows are two-way because the pipeline did not curate directions.

- H(+) + L-glutamine zwitterion + ADP + phosphate <=> NH4(+) + ATP + L-glutamate in the intracellular. L-Glutamate:ammonia ligase (ADP-forming) (EC 6.3.1.2), encoded by Noc_2652 or MetaCyc_GCI3_2699_MONOMER. KEGG R00253.
- H2O + NAD(+) + L-glutamate <=> H(+) + NADH(2-) + NH4(+) + 2-oxoglutarate in the intracellular. L-glutamate:NAD+ oxidoreductase (deaminating) (EC 1.4.1.2, 1.4.1.3, 1.4.1.4), encoded by Noc_2978 or Noc_2054 or Noc_0864 or Noc_1138 or Noc_1603 or Noc_1604 or MetaCyc_GCI3_3030_MONOMER. KEGG R00243.
- H2O + NADP(+) + L-glutamate <=> H(+) + NH4(+) + 2-oxoglutarate + NADPH in the intracellular. L-Glutamate:NADP+ oxidoreductase (deaminating) (EC 1.4.1.13, 1.4.1.2, 1.4.1.3, 1.4.1.4), encoded by Noc_2054 or Noc_0864 or Noc_1138 or Noc_1603 or Noc_1604 or Noc_2978 or MetaCyc_GCI3_102_MONOMER or MetaCyc_GCI3_871_MONOMER or MetaCyc_GCI3_1622_MONOMER or MetaCyc_GCI3_3009_MONOMER or MetaCyc_GCI3_2087_MONOMER. KEGG R00248.
- 2-oxoglutarate + N(2)-acetyl-L-ornithine zwitterion <=> 2-acetamido-5-oxopentanoate + L-glutamate in the intracellular. N2-Acetyl-L-ornithine:2-oxoglutarate aminotransferase (EC 2.6.1.11), encoded by Noc_2429 or MetaCyc_GCI3_2472_MONOMER. KEGG R02283.
- H(+) + N-acetyl-L-gamma-glutamyl phosphate(3-) + NADPH <=> 2-acetamido-5-oxopentanoate + NADP(+) + phosphate in the intracellular. N-acetyl-L-glutamate-5-semialdehyde:NADP+ 5-oxidoreductase (phosphrylating) (EC 1.2.1.38), encoded by Noc_1047 or MetaCyc_GCI3_1062_MONOMER. KEGG R03443.
- 2 H2O + (S)-1-pyrroline-5-carboxylate + NADP(+) <=> H(+) + NADPH + L-glutamate in the intracellular. (S)-1-pyrroline-5-carboxylate:NADP+ oxidoreductase (EC 1.5.1.12), encoded by Noc_1705 or MetaCyc_GCI3_1732_MONOMER. KEGG R00708.
- 2 H2O + (S)-1-pyrroline-5-carboxylate + NAD(+) <=> H(+) + NADH(2-) + L-glutamate in the intracellular. (S)-1-pyrroline-5-carboxylate:NAD+ oxidoreductase (EC 1.5.1.-, 1.5.1.12), encoded by Noc_1705. KEGG R00707.
- H(+) + CoA + N-acetyl-L-glutamate(2-) <=> acetyl-CoA(4-) + L-glutamate in the intracellular. acetyl-CoA:L-glutamate N-acetyltransferase (EC 2.1.4.1, 2.3.1.1), encoded by Noc_2013 or Noc_2850 or MetaCyc_GCI3_2046_MONOMER or MetaCyc_GCI3_2899_MONOMER. KEGG R00259.
- L-ornithinium(1+) + N-acetyl-L-glutamate(2-) <=> N(2)-acetyl-L-ornithine zwitterion + L-glutamate in the intracellular. N2-Acetyl-L-ornithine:L-glutamate N-acetyltransferase (EC 2.3.1.35), encoded by Noc_2850 or Noc_2607 or MetaCyc_GCI3_2899_MONOMER. KEGG R02282.
- H2O + N(2)-acetyl-L-ornithine zwitterion <=> L-ornithinium(1+) + acetate in the intracellular. N2-Acetyl-L-ornithine amidohydrolase (EC 3.5.1.14, 3.5.1.16), encoded by Noc_2607 or Noc_2850 or MetaCyc_GCI3_2654_MONOMER. KEGG R00669.
- H2O + L-argininium(1+) <=> L-ornithinium(1+) + urea in the intracellular. L-Arginine amidinohydrolase (EC 3.5.3.1), encoded by Noc_1712 or MetaCyc_GCI3_1739_MONOMER. KEGG R00551.
- L-ornithinium(1+) + 2-oxoglutarate <=> L-glutamic 5-semialdehyde zwitterion + L-glutamate in the intracellular. L-Ornithine:2-oxo-acid aminotransferase (EC 2.6.1.13), encoded by Noc_1711 or MetaCyc_GCI3_1738_MONOMER. KEGG R00667.
- H2O + L-glutamic 5-semialdehyde zwitterion + NAD(+) <=> 2 H(+) + NADH(2-) + L-glutamate in the intracellular. L-Glutamate 5-semialdehyde:NAD+ oxidoreductase (EC 1.5.1.12), encoded by Noc_1705. KEGG R00245.
- 2-oxoglutarate + 4-hydroxy-L-glutamate(1-) <=> L-glutamate + D-4-hydroxy-2-oxoglutarate in the intracellular. L-erythro-4-hydroxyglutamate:2-oxoglutarate aminotransferase (EC 2.6.1.1, 2.6.1.23), encoded by Noc_1138 or Noc_2631. KEGG R05052.
- 4-hydroxy-L-glutamate(1-) + oxaloacetate <=> D-4-hydroxy-2-oxoglutarate + D-aspartate(1-) in the intracellular. D-Aspartate:2-oxoglutarate aminotransferase (EC 2.6.1.21), encoded by Noc_2631 or Noc_1138. KEGG R05053.
- ATP + L-glutamate <=> L-gamma-glutamyl phosphate(2-) + ADP in the intracellular. ATP:L-glutamate 5-phosphotransferase (EC 2.7.2.11), encoded by Noc_3036 or MetaCyc_GCI3_3089_MONOMER. KEGG R00239.
- H(+) + L-gamma-glutamyl phosphate(2-) + NADPH <=> L-glutamic 5-semialdehyde zwitterion + NADP(+) + phosphate in the intracellular. L-glutamate-5-semialdehyde:NADP+ 5-oxidoreductase (phosphorylating) (EC 1.2.1.41), encoded by Noc_2662 or MetaCyc_GCI3_2709_MONOMER. KEGG R03313.
- H(+) + H2O + (S)-1-pyrroline-5-carboxylate <=> L-glutamic 5-semialdehyde zwitterion in the intracellular. R03314, no gene assigned. KEGG R03314.
- 2 H(+) + (S)-1-pyrroline-5-carboxylate + NADPH <=> L-proline + NADP(+) in the intracellular. L-Proline:NADP+ 5-oxidoreductase (EC 1.5.1.2), encoded by Noc_3002 or Noc_1705 or MetaCyc_GCI3_3054_MONOMER. KEGG R01251.
- H(+) + H(+) + NADPH + 1-pyrroline-3-hydroxy-5-carboxylate <=> NADP(+) + trans-4-hydroxy-L-proline zwitterion in the intracellular. trans-4-Hydroxy-L-proline:NADP+ 5-oxidoreductase (EC 1.5.1.12, 1.5.1.2), encoded by Noc_3002. KEGG R03293.
- H(+) + H(+) + NADH(2-) + 1-pyrroline-3-hydroxy-5-carboxylate <=> NAD(+) + trans-4-hydroxy-L-proline zwitterion in the intracellular. trans-4-Hydroxy-L-proline:NAD+ 5-oxidoreductase (EC 1.5.1.12, 1.5.1.2), encoded by Noc_3002. KEGG R03291.
- H(+) + FADH2 + 1-pyrroline-3-hydroxy-5-carboxylate <=> trans-4-hydroxy-L-proline zwitterion + FAD in the intracellular. trans-4-Hydroxy-L-proline:(acceptor) oxidoreductase (EC 1.5.-.-, 1.5.1.12, 1.5.99.8), encoded by Noc_3002. KEGG R03295.
- H(+) + H(+) + NADH(2-) + (S)-1-pyrroline-5-carboxylate <=> L-proline + NAD(+) in the intracellular. L-Proline:NAD+ 5-oxidoreductase (EC 1.5.1.2, 1.5.99.8), encoded by Noc_3002 or Noc_1705. KEGG R01248.
- 2 H2O + NAD(+) + 1-pyrroline-3-hydroxy-5-carboxylate <=> H(+) + NADH(2-) + 4-hydroxy-L-glutamate(1-) in the intracellular. L-1-Pyrroline-3-hydroxy-5-carboxylate:NAD+ oxidoreductase (EC 1.5.1.-, 1.5.1.12), encoded by Noc_1705 or MetaCyc_GCI3_1732_MONOMER. KEGG R04444.
- 2 H2O + NADP(+) + 1-pyrroline-3-hydroxy-5-carboxylate <=> H(+) + 4-hydroxy-L-glutamate(1-) + NADPH in the intracellular. L-1-Pyrroline-3-hydroxy-5-carboxylate:NADP+ oxidoreductase (EC 1.5.1.12), encoded by Noc_1705. KEGG R04445.
- H2O + L-4-hydroxyglutamate semialdehyde + NAD(+) <=> 2 H(+) + NADH(2-) + 4-hydroxy-L-glutamate(1-) in the intracellular. L-erythro-4-Hydroxyglutamate:NAD+ oxidoreductase (EC 1.5.1.12, 1.5.99.8), encoded by Noc_1705. KEGG R05051.
- H2O + 4-ammoniobutanal + NAD(+) <=> 2 H(+) + NADH(2-) + 4-aminobutanoate in the intracellular. 4-aminobutanal:NAD+ 1-oxidoreductase (EC 1.2.1.-, 1.2.1.19, 1.2.1.3), encoded by Noc_1710 or Noc_2605 or Noc_2916. KEGG R02549.
- H2O + 4-ammoniobutanal + NADP(+) <=> 2 H(+) + 4-aminobutanoate + NADPH in the intracellular. 4-Aminobutyraldehyde:NAD+ oxidoreductase (EC 1.2.1.3), encoded by Noc_1710 or Noc_2605 or Noc_2916. KEGG R01986.
- 2 H(+) + NADH(2-) + 4-acetamidobutanoate <=> 4-acetamidobutanal + H2O + NAD(+) in the intracellular. N4-Acetylaminobutanal:NAD+ oxidoreductase (EC 1.2.1.3), encoded by Noc_1710 or Noc_2605 or Noc_2916 or MetaCyc_GCI3_1737_MONOMER or MetaCyc_GCI3_2652_MONOMER or MetaCyc_GCI3_2967_MONOMER. KEGG R05050.
- 2 H(+) + NADH(2-) + N-(3-carboxylatopropanoyl)-L-glutamate(3-) <=> N-succinyl-L-glutamic 5-semialdehyde(2-) + H2O + NAD(+) in the intracellular. N-succinyl-L-glutamate 5-semialdehyde:NAD+ oxidoreductase (EC 1.2.1.71), no gene assigned. KEGG R05049.
- N(2)-succinyl-L-ornithinate(1-) + 2-oxoglutarate <=> N-succinyl-L-glutamic 5-semialdehyde(2-) + L-glutamate in the intracellular. N2-succinyl-L-ornithine:2-oxoglutarate 5-aminotransferase (EC 2.6.1.81), encoded by MetaCyc_GCI3_2472_MONOMER. KEGG R04217.
- H2O + L-glutamine zwitterion <=> NH4(+) + L-glutamate in the intracellular. L-Glutamine amidohydrolase (EC 1.4.1.13, 1.4.7.1, 3.5.1.2, 3.5.1.38, 4.3.3.6, 6.3.5.4, 6.3.5.5), encoded by Noc_2652 or MetaCyc_GCI3_102_MONOMER or MetaCyc_GCI3_784_MONOMER or MetaCyc_GCI3_1622_MONOMER or MetaCyc_GCI3_1623_MONOMER or MetaCyc_GCI3_1997_MONOMER or MetaCyc_GCI3_2007_MONOMER or MetaCyc_GCI3_2522_MONOMER or MetaCyc_GCI3_2618_MONOMER or MetaCyc_GCI3_3009_MONOMER. KEGG R00256.
- succinate(2-) + L-glutamate <=> N-(3-carboxylatopropanoyl)-L-glutamate(3-) + H2O in the intracellular. N-succinyl-L-glutamate amidohydrolase (EC 3.5.1.96), encoded by MetaCyc_GCI3_1568_MONOMER. KEGG R00411.
- 2 H(+) + urea + H2O <=> CO(2) + 2 NH4(+) in the intracellular. Urea amidohydrolase (EC 3.5.1.5), encoded by Noc_2880 or Noc_2881 or Noc_2882 or MetaCyc_GCI3_2930_MONOMER or MetaCyc_GCI3_2931_MONOMER or MetaCyc_GCI3_2932_MONOMER. KEGG R00131.
- H(+) + S-adenosyl-L-methionine <=> CO(2) + S-adenosylmethioninaminium in the intracellular. S-adenosyl-L-methionine carboxy-lyase [(5-deoxy-5-adenosyl)(3-aminopropyl)methylsulfonium-forming] (EC 4.1.1.50), encoded by Noc_0951 or MetaCyc_GCI3_966_MONOMER. KEGG R00178.
- H(+) + spermidine(3+) + 5'-S-methyl-5'-thioadenosine <=> putrescine + S-adenosylmethioninaminium in the intracellular. S-adenosylmethioninamine:putrescine 3-aminopropyltransferase (EC 2.5.1.16), encoded by Noc_0558 or MetaCyc_GCI3_565_MONOMER. KEGG R01920.
- H(+) + 5'-S-methyl-5'-thioadenosine + spermine(4+) <=> spermidine(3+) + S-adenosylmethioninaminium in the intracellular. S-adenosylmethioninamine:spermidine 3-aminopropyltransferase (EC 2.5.1.16, 2.5.1.22), encoded by Noc_0558. KEGG R02869.
- 2 H(+) + N-carbamoylputrescinium(1+) + H2O <=> putrescine + CO(2) + NH4(+) in the intracellular. N-Carbamoylputrescine amidohydrolase (EC 3.5.1.53), encoded by Noc_2448. KEGG R01152.
- H(+) + L-argininium(1+) <=> CO(2) + agmatinium(2+) in the intracellular. L-arginine carboxy-lyase (agmatine-forming) (EC 4.1.1.19), encoded by Noc_0557 or MetaCyc_GCI3_564_MONOMER. KEGG R00566.
- 2 H(+) + N(2)-(3-carboxylatopropionyl)-L-arginine(1-) + 2 H2O <=> N(2)-succinyl-L-ornithinate(1-) + CO(2) + 2 NH4(+) in the intracellular. N2-succinyl-L-arginine iminohydrolase (decarboxylating) (EC 2.6.1.69, 3.5.3.23), no gene assigned. KEGG R04189.
- 2 H(+) + carbamoyl phosphate(2-) + ADP <=> CO(2) + NH4(+) + ATP in the intracellular. ATP:carbamate phosphotransferase (EC 2.7.2.2), no gene assigned. KEGG R00150.
- 3 H(+) + carbamoyl phosphate(2-) + 2 ADP + phosphate <=> CO(2) + NH4(+) + H2O + 2 ATP in the intracellular. Carbon-dioxide:ammonia ligase (ADP-forming,carbamate-phosphorylating) (EC 6.3.4.16), encoded by MetaCyc_GCI3_2617_MONOMER. KEGG R00149.
- L-ornithinium(1+) <=> L-proline + NH4(+) in the intracellular. L-ornithine ammonia-lyase (cyclizing; L-proline-forming) (EC 4.3.1.12), no gene assigned. KEGG R00671.
- H2O + 4-guanidiniumylbutanamide(1+) <=> 4-guanidinobutanoic acid zwitterion + NH4(+) in the intracellular. 4-Guanidinobutanamide amidohydrolase (EC 3.5.1.4), encoded by MetaCyc_GCI3_2683_MONOMER. KEGG R03180.
- H(+) + AH2 + (S)-1-pyrroline-5-carboxylate <=> L-proline + an oxidized electron acceptor in the intracellular. L-proline:(acceptor) oxidoreductase (EC 1.5.99.8), encoded by Noc_1705 or Noc_3002. KEGG R01253.
- H2O + a peptide <=> L-proline + a peptide in the intracellular. R00135 (EC 3.4.11.5), encoded by Noc_0712. KEGG R00135.
- H(+) + 2 H2O + 2 L-citrulline zwitterion + 2 nitric oxide + NADP(+) <=> 2 H(+) + 2 N(omega)-hydroxyarginine + 2 dioxygen + NADPH in the intracellular. N-(omega)-Hydroxyarginine,NADPH:oxygen oxidoreductase (nitric-oxide-forming) (EC 1.14.13.165, 1.14.13.39), encoded by MetaCyc_GCI3_189_MONOMER. KEGG R00111.
- H(+) + dioxygen + NADPH + L-argininium(1+) <=> H(+) + N(omega)-hydroxyarginine + H2O + NADP(+) in the intracellular. L-Arginine,NADPH:oxygen oxidoreductase (N-(omega)-hydroxyarginine-forming) (EC 1.14.13.165, 1.14.13.39), encoded by MetaCyc_GCI3_189_MONOMER. KEGG R00558.
- 4 H2O + 2 L-citrulline zwitterion + 2 nitric oxide + 3 NADP(+) <=> H(+) + 4 dioxygen + 3 NADPH + 2 L-argininium(1+) in the intracellular. L-Arginine,NADPH:oxygen oxidoreductase (nitric-oxide-forming) (EC 1.14.13.165, 1.14.13.39), encoded by MetaCyc_GCI3_189_MONOMER. KEGG R00557.
- L-argininium(1+) + fumarate(2-) <=> (N(omega)-L-arginino)succinate(1-) in the intracellular. 2-(Nomega-L-arginino)succinate arginine-lyase (fumarate-forming) (EC 4.3.2.1), encoded by Noc_0501 or MetaCyc_GCI3_505_MONOMER. KEGG R01086.
- H(+) + diphosphate(3-) + AMP + (N(omega)-L-arginino)succinate(1-) <=> L-citrulline zwitterion + ATP + L-aspartate(1-) in the intracellular. L-Citrulline:L-aspartate ligase (AMP-forming) (EC 6.3.4.5), encoded by Noc_2108 or MetaCyc_GCI3_2141_MONOMER. KEGG R01954.
- H2O + N-acetyl-L-citrullinate <=> L-citrulline zwitterion + acetate in the intracellular. N-acetyl-L-citrulline amidohydrolase (EC 3.5.1.16, 3.5.1.-), encoded by Noc_2607 or MetaCyc_GCI3_2654_MONOMER. KEGG R09107.
- H(+) + L-citrulline zwitterion + phosphate <=> L-ornithinium(1+) + carbamoyl phosphate(2-) in the intracellular. Carbamoyl-phosphate:L-ornithine carbamoyltransferase (EC 2.1.3.3), encoded by MetaCyc_GCI3_2473_MONOMER. KEGG R01398.
- ATP + N-acetyl-L-glutamate(2-) <=> N-acetyl-L-gamma-glutamyl phosphate(3-) + ADP in the intracellular. ATP:N-acetyl-L-glutamate 5-phosphotransferase (EC 2.7.2.8), encoded by Noc_2995 or MetaCyc_GCI3_3047_MONOMER. KEGG R02649.